# Glycerolipid metabolism - Staphylococcus aureus subsp. aureus M013 (CA-MRSA)
KEGG pathway suu00561
Organism: Staphylococcus aureus subsp. aureus M013 (CA-MRSA) (Prokaryotes > Bacteria > Bacilli > Staphylococcus)
Projected from a reference pathway through KEGG orthologs, so not all of it need apply to this organism.
Only part of this genome's gene assignments is listed here.
Class: Metabolism > Lipid metabolism

Acylglycerol degradation (module M00098, partly present)
1) Triacylglycerol => 1,2-Diacyl-sn-glycerol. Triacylglycerol + H2O <=> 1,2-Diacyl-sn-glycerol + Fatty acid (R02250, EC 3.1.1.3). Catalysed by triacylglycerol lipase: lip2 (M013TW_0301), lip1 (M013TW_2653).
2) 1,2-Diacyl-sn-glycerol => 1-Acylglycerol. 1,2-Diacyl-sn-glycerol + H2O <=> 1-Acylglycerol + Fatty acid (R02687, EC 3.1.1.3). Catalysed by triacylglycerol lipase: lip2, lip1.
3) 1-Acylglycerol => Glycerol. Reaction R01351.

Further reactions
Glycerol => sn-Glycerol 3-phosphate. ATP + Glycerol <=> ADP + sn-Glycerol 3-phosphate (R00847, EC 2.7.1.30). Catalysed by glycerol kinase: glpK (M013TW_1241).
1,2-Diacyl-sn-glycerol => Phosphatidate. ATP + 1,2-Diacyl-sn-glycerol <=> ADP + Phosphatidate (R02240, EC 2.7.1.107). Catalysed by diacylglycerol kinase (ATP): M013TW_1934.
1,2-Diacyl-sn-glycerol => 3-D-Glucosyl-1,2-diacylglycerol. UDP-glucose + 1,2-Diacyl-sn-glycerol <=> UDP + 3-D-Glucosyl-1,2-diacylglycerol (R02689, EC 2.4.1.315). Catalysed by processive 1,2-diacylglycerol beta-glucosyltransferase: M013TW_0942.
3-D-Glucosyl-1,2-diacylglycerol => Diglucosyldiacylglycerol. 3-D-Glucosyl-1,2-diacylglycerol + UDP-glucose <=> Diglucosyldiacylglycerol + UDP (R04377, EC 2.4.1.315). Catalysed by processive 1,2-diacylglycerol beta-glucosyltransferase: M013TW_0942.
Glycerone => Glycerone phosphate. Phosphoenolpyruvate + Glycerone <=> Pyruvate + Glycerone phosphate (R01012, EC 2.7.1.121). Catalysed by phosphoenolpyruvate---glycerone phosphotransferase subunit DhaK: dhaK (M013TW_0637); phosphoenolpyruvate---glycerone phosphotransferase subunit DhaL: dhaL (M013TW_0638); phosphoenolpyruvate---glycerone phosphotransferase subunit DhaM: dhaM (M013TW_0639).
D-Glycerate => 2-Phospho-D-glycerate. D-Glycerate + ATP <=> 2-Phospho-D-glycerate + ADP (R08572, EC 2.7.1.165). Catalysed by glycerate 2-kinase: M013TW_0729, M013TW_2395.
Acyl-[acyl-carrier protein] => Acyl phosphate. Acyl-[acyl-carrier protein] + Orthophosphate <=> Acyl phosphate + Acyl-carrier protein (R12240, EC 2.3.1.274). Catalysed by phosphate acyltransferase: plsX (M013TW_1167).
